One subsystem of YL58 (AGStecher/OMM12-Resource), a genome-scale metabolic model of Blautia producta: 17 reactions and 1 gene.

- H+ + ps_BS -> CO2 + Phosphatidylethanolamine in the cytosol. Phsophatidyl-L-serine carboxy-lyase (EC 4.1.1.65), encoded by QQQ92421_1.
- 2 H+ + phosphatidylserine didodecanoyl -> CO2 + phosphatidylethanolamine didodecanoyl in the cytosol. Phosphatidylserine decarboxylase (n-C12:0) (EC 4.1.1.65), encoded by QQQ92421_1.
- 2 H+ + phosphatidylserine ditetradecanoyl -> CO2 + phosphatidylethanolamine ditetradecanoyl in the cytosol. Phosphatidylserine decarboxylase (n-C14:0) (EC 4.1.1.65), encoded by QQQ92421_1.
- 2 H+ + phosphatidylserine ditetradec-7-enoyl -> CO2 + phosphatidylethanolamine ditetradec-7-enoyl in the cytosol. Phosphatidylserine decarboxylase (n-C14:1) (EC 4.1.1.65), encoded by QQQ92421_1.
- 2 H+ + phosphatidylserine dihexadecanoyl -> CO2 + phosphatidylethanolamine dihexadecanoyl in the cytosol. Phosphatidylserine decarboxylase (n-C16:0) (EC 4.1.1.65), encoded by QQQ92421_1.
- 2 H+ + phosphatidylserine dihexadec-9-enoyl -> CO2 + phosphatidylethanolamine dihexadec-9enoyl in the cytosol. Phosphatidylserine decarboxylase (n-C16:1) (EC 4.1.1.65), encoded by QQQ92421_1.
- 2 H+ + phosphatidylserine dioctadecanoyl -> CO2 + phosphatidylethanolamine dioctadecanoyl in the cytosol. Phosphatidylserine decarboxylase (n-C18:0) (EC 4.1.1.65), encoded by QQQ92421_1.
- 2 H+ + phosphatidylserine dioctadec-11-enoyl -> CO2 + phosphatidylethanolamine dioctadec-11-enoyl in the cytosol. Phosphatidylserine decarboxylase (n-C18:1) (EC 4.1.1.65), encoded by QQQ92421_1.
- H+ + phosphatidylserine (Ecoli) -> CO2 + Phosphatidylethanolamine (Ecoli) in the cytosol. Phosphatidylserine decarboxylase (Ecoli) (EC 4.1.1.65), encoded by QQQ92421_1.
- 2 H+ + Diisoheptadecanoylphosphatidylserine <-> CO2 + Diisoheptadecanoylphosphatidylethanolamine in the cytosol. isoheptadecanoyl-phosphatidylserine decarboxylase (EC 4.1.1.65), encoded by QQQ92421_1.
- 2 H+ + Dianteisoheptadecanoylphosphatidylserine <-> CO2 + Dianteisoheptadecanoylphosphatidylethanolamine in the cytosol. anteisoheptadecanoyl-phosphatidylserine decarboxylase (EC 4.1.1.65), encoded by QQQ92421_1.
- 2 H+ + Diisotetradecanoylphosphatidylserine <-> CO2 + Diisotetradecanoylphosphatidylethanolamine in the cytosol. isotetradecanoyl-phosphatidylserine decarboxylase (EC 4.1.1.65), encoded by QQQ92421_1.
- 2 H+ + Diisopentadecanoylphosphatidylserine <-> CO2 + Diisopentadecanoylphosphatidylethanolamine in the cytosol. isopentadecanoyl-phosphatidylserine decarboxylase (EC 4.1.1.65), encoded by QQQ92421_1.
- 2 H+ + Dianteisopentadecanoylphosphatidylserine <-> CO2 + Dianteisopentadecanoylphosphatidylethanolamine in the cytosol. anteisopentadecanoyl-phosphatidylserine decarboxylase (EC 4.1.1.65), encoded by QQQ92421_1.
- 2 H+ + Diisohexadecanoylphosphatidylserine <-> CO2 + Diisohexadecanoylphosphatidylethanolamine in the cytosol. isohexadecanoyl-phosphatidylserine decarboxylase (EC 4.1.1.65), encoded by QQQ92421_1.
- H+ + 2,3-O-phytanyl-sn-glycero-1-phosphoserine -> CO2 + 2,3-O-phytanyl-sn-glycero-1-phosphoethanolamine in the cytosol. archaetidylserine decarboxylase (EC 4.1.1.65), encoded by QQQ92421_1.
- H+ + 2-O-(3’-hydroxy)phytanyl-3-O-phytanyl-sn-glycero-l-phosphoserine -> CO2 + 2-O-(3’-hydroxy)phytanyl-3-O-phytanyl-sn-glycero-l-phosphoethanolamine in the cytosol. hydroxyarchaetidylserine decarboxylase (EC 4.1.1.65), encoded by QQQ92421_1.

Subsystem: phosphatidylethanolamine biosynthesis I